Geraniol degradation in Lactiplantibacillus plantarum
Subsystem of Lactobacillus plantarum strain 5-2 (Tjmoutinho/Lactobacillus), a genome-scale metabolic model of Lactiplantibacillus plantarum. It holds 3 reactions and 1 gene.
The model file names no subsystems; reactions are grouped by the subsystem or pathway that their identifiers have in BiGG, VMH, KEGG or MetaCyc, so a group may be only a fragment of its pathway.

reaction | equation | compartment | EC | gene rule | PMID
rxn07875_c: rxn07875 | H2O + NAD + Geranial <=> NADH + 2 H+ + Geranic acid | cytosol | 1.2.1.-, 1.2.1.86 | 1590_._152_._peg_._2244 | -
rxn07876_c: rxn07876 | H2O + NAD + (R)-(+)-Citronellal <=> NADH + 2 H+ + Citronellate | cytosol | 1.2.1.- | 1590_._152_._peg_._2244 | -
rxn07885_c: rxn07885 | H2O + NAD + (S)-(-)-Citronellal <=> NADH + 2 H+ + Citronellate | cytosol | 1.2.1.- | 1590_._152_._peg_._2244 | -